bin7.fa_assembly.RAST.mdl (vicru93/Community-scale-metabolic-modelling-in-AD): Nicotinate and nicotinamide metabolism
Organism: an organism or community that the file does not name
10 reactions and 18 genes.
The model file names no subsystems; reactions are grouped by the subsystem or pathway that their identifiers have in BiGG, VMH, KEGG or MetaCyc, so a group may be only a fragment of its pathway.

1. Nicotinamide ribonucleotide phosphohydrolase, EC 3.1.3.5
   H2O + Nicotinamide ribonucleotide -> Phosphate + N-Ribosylnicotinamide  (cytosol)
   Genes: bin7.fa_assembly.RAST.CDS.1067_mRNA and bin7.fa_assembly.RAST.CDS.1067

2. N-Ribosylnicotinamide:orthophosphate ribosyltransferase, EC 2.4.2.1
   Phosphate + N-Ribosylnicotinamide <-> H+ + Nicotinamide + Ribose 1-phosphate  (cytosol)
   Genes: bin7.fa_assembly.RAST.CDS.2525_mRNA and bin7.fa_assembly.RAST.CDS.2525

3. Nicotinate D-ribonucleoside:orthophosphate ribosyltransferase, EC 2.4.2.1
   Phosphate + Nicotinate D-ribonucleoside <-> H+ + Niacin + Ribose 1-phosphate  (cytosol)
   Genes: bin7.fa_assembly.RAST.CDS.2525_mRNA and bin7.fa_assembly.RAST.CDS.2525

4. Nicotinate D-ribonucleotide:diphosphate phosphoribosyltransferase, EC 2.4.2.11
   PRPP + Niacin -> PPi + Nicotinate ribonucleotide  (cytosol)

5. Nicotinate D-ribonucleotide phosphohydrolase, EC 3.1.3.5
   H2O + Nicotinate ribonucleotide -> Phosphate + Nicotinate D-ribonucleoside  (cytosol)
   Genes: (bin7.fa_assembly.RAST.CDS.1067_mRNA and bin7.fa_assembly.RAST.CDS.1067) or (bin7.fa_assembly.RAST.CDS.158 and bin7.fa_assembly.RAST.CDS.158_mRNA)

6. Nicotinamide-D-ribonucleotide amidohydrolase, EC 3.5.1.42
   H2O + Nicotinamide ribonucleotide <-> NH3 + Nicotinate ribonucleotide  (cytosol)
   Genes: bin7.fa_assembly.RAST.CDS.2444

7. Nicotinate-nucleotide:pyrophosphate phosphoribosyltransferase (carboxylating), EC 2.4.2.19
   H+ + PRPP + Quinolinate -> CO2 + PPi + Nicotinate ribonucleotide  (cytosol)
   Genes: bin7.fa_assembly.RAST.CDS.3008_mRNA and bin7.fa_assembly.RAST.CDS.3008

8. ATP:nicotinamide-nucleotide adenylyltransferase, EC 2.7.7.18, 2.7.7.1
   ATP + Nicotinamide ribonucleotide -> NAD + PPi  (cytosol)
   Genes: bin7.fa_assembly.RAST.CDS.828 and bin7.fa_assembly.RAST.CDS.828_mRNA

9. NADPH:NAD+ oxidoreductase (B-specific), EC 1.6.1.3, 1.6.1.2, 1.6.1.1
   NAD + NADPH -> NADH + NADP  (cytosol)
   Genes: bin7.fa_assembly.RAST.CDS.1927 and bin7.fa_assembly.RAST.CDS.1927_mRNA

10. ATP:NAD+ 2'-phosphotransferase, EC 2.7.1.23
   ATP + NAD <-> NADP + ADP + H+  (cytosol)
   Genes: bin7.fa_assembly.RAST.CDS.1559_mRNA and bin7.fa_assembly.RAST.CDS.1431 and bin7.fa_assembly.RAST.CDS.1431_mRNA and bin7.fa_assembly.RAST.CDS.1559 and bin7.fa_assembly.RAST.CDS.1503